One subsystem of Roseburia_intestinalis_L1_82_kbase_refined (hzauzqy/Exogenous-Nutrients), a genome-scale metabolic model of Roseburia intestinalis: 13 reactions and 10 genes.

1. dihydrofolate synthase, EC 6.3.2.12, 6.3.2.17
   ATP + Dihydropteroate + L-glutamate => ADP + 7,8-Dihydrofolate + H+ + phosphate  (cytosol)
   Genes: Roseburia_intestinalis_L1-82.fna_assembly.RAST.CDS.1320 and Roseburia_intestinalis_L1-82.fna_assembly.RAST.CDS.1320

2. dihydrofolate reductase
   7,8-Dihydrofolate + NADP+ <=> Folate + NADPH  (cytosol)
   Genes: Roseburia_intestinalis_L1-82.fna_assembly.RAST.CDS.991

3. Dihydrofolate Reductase, EC 1.5.1.3
   7,8-Dihydrofolate + H+ + NADPH <=> NADP+ + 5,6,7,8-Tetrahydrofolate  (cytosol)
   Genes: Roseburia_intestinalis_L1-82.fna_assembly.RAST.CDS.991

4. Formate-Tetrahydrofolate Ligase
   ATP + Formate + 5,6,7,8-Tetrahydrofolate => 10-Formyltetrahydrofolate + ADP + phosphate  (cytosol)
   Genes: Roseburia_intestinalis_L1-82.fna_assembly.RAST.CDS.2083

5. Folylpolyglutamate Synthetase (10Fthf)
   10-Formyltetrahydrofolate + ATP + 4 L-glutamate => 10-formyltetrahydrofolate-[Glu](5) + ADP + 3 H2O + H+ + phosphate  (cytosol)
   Genes: Roseburia_intestinalis_L1-82.fna_assembly.RAST.CDS.1320 and Roseburia_intestinalis_L1-82.fna_assembly.RAST.CDS.1320

6. Methenyltetrahydrofolate Cyclohydrolase, EC 1.5.1.15, 3.5.4.9
   H2O + 5,10-Methenyltetrahydrofolate <=> 10-Formyltetrahydrofolate + H+  (cytosol)
   Genes: Roseburia_intestinalis_L1-82.fna_assembly.RAST.CDS.1159

7. rxn03005
   N2-Formyl-N1-(5-phospho-D-ribosyl)glycinamide + 2 H+ + 5,6,7,8-Tetrahydrofolate <=> N1-(5-Phospho-D-ribosyl)glycinamide + H2O + 5,10-Methenyltetrahydrofolate  (cytosol)
   Genes: Roseburia_intestinalis_L1-82.fna_assembly.RAST.CDS.1116

8. aminomethyltransferase
   5-formyltetrahydrofolate(2-) + H+ <=> H2O + 5,10-Methenyltetrahydrofolate  (cytosol)
   Genes: Roseburia_intestinalis_L1-82.fna_assembly.RAST.CDS.956

9. Formiminotetrahydrofolate Cyclodeaminase (Ec 4.3.1.4)
   5-Formiminotetrahydrofolate + 2 H+ <=> 5,10-Methenyltetrahydrofolate + Ammonium  (cytosol)
   Genes: Roseburia_intestinalis_L1-82.fna_assembly.RAST.CDS.1160

10. Methylenetetrahydrofolate Dehydrogenase (NADP), EC 1.5.1.5
   5,10-Methylenetetrahydrofolate + NADP+ <=> 5,10-Methenyltetrahydrofolate + NADPH  (cytosol)
   Genes: Roseburia_intestinalis_L1-82.fna_assembly.RAST.CDS.1159

11. 5-Formethyltetrahydrofolate Cyclo-Ligase, EC 6.3.3.2
   5-formyltetrahydrofolate(2-) + ATP => ADP + 5,10-Methenyltetrahydrofolate + phosphate  (cytosol)
   Genes: Roseburia_intestinalis_L1-82.fna_assembly.RAST.CDS.1926

12. methylenetetrahydrofolate reductase NADPH2
   5-Methyltetrahydrofolate + NADP+ <=> 2 H+ + 5,10-Methylenetetrahydrofolate + NADPH  (cytosol)
   Genes: Roseburia_intestinalis_L1-82.fna_assembly.RAST.CDS.1639

13. GTP 7, 8-8, 9-Dihydrolase, EC 3.5.4.16
   2,5-Diaminopyrimidine nucleoside triphosphate => 2,5-Diamino-6-(5-triphosphoryl-3,4-trihydroxy-2-oxopentyl)- amino-4-oxopyrimidine  (cytosol)
   Genes: Roseburia_intestinalis_L1-82.fna_assembly.RAST.CDS.1138

Subsystem: Folate metabolism